AGORA2 Escherichia coli 8 0569, a genome-scale metabolic model of Escherichia coli 8 0569: subsystems with one or two reactions

- ATP + Dimethylallyl diphosphate + proton ⇌ Isopentenyladenosine-5-triphosphate + Diphosphate in the cytosol. 2-Isopentenyl-diphosphate:ATP delta2-isopentenyltransferase, encoded by WP_000764731.1 or BC17_RS06120.
- ADP + Dimethylallyl diphosphate + proton ⇌ Isopnetenyladenosine-5-diphosphate + Diphosphate in the cytosol. 2-Isopentenyl-diphosphate:ADP delta2-isopentenyltransferase, encoded by WP_000764731.1 or BC17_RS06120.
Subsystem: Zeatin biosynthesis

- (Hydroxymethylphenyl)succinyl-CoA + Nicotinamide adenine dinucleotide ⇌ Benzoylsuccinyl-CoA + proton + Nicotinamide adenine dinucleotide - reduced in the cytosol. (3S)-3-Hydroxyacyl-CoA:NAD+ oxidoreductase, encoded by BC17_RS10700 or BC17_RS02920.
- 4-Methylmuconolactone ⇌ 3-Methylmuconolactone in the cytosol. 4-Carboxymethyl-4-methylbut-2-en-1,4-olide methylmutase, encoded by WP_001295318.1.
Subsystem: Toluene degradation

- 3-hydroxypropanoyl-CoA(4-) ⇌ Water + acryloyl-CoA(4-) in the cytosol. 3-Hydroxypropionyl-CoA hydro-lyase, encoded by (BC17_RS02920 or BC17_RS10700) or (BC17_RS13085 or WP_001069467.1).
Subsystem: Carbon fixation pathways in prokaryotes

- 2-Aminobut-2-enoate + Water ⇌ 2-Oxobutanoate + Ammonium in the cytosol. 2-Aminobut-2-enoate aminohydrolase (spontaneous), encoded by BC17_RS12770.
Subsystem: Glycine, serine and threonine metabolism

- Acyl coenzyme A + 1-Alkenylglycerophosphocholine ⇌ Choline plasmalogen + Coenzyme A + proton in the cytosol. Acyl-CoA:1-O-alk-1-enyl-glycero-3-phosphocholine 2-O-acyltransferase, encoded by WP_001213802.1.
Subsystem: Ether lipid metabolism

- Biuret + Water ⇌ Allophanate + Ammonium in the cytosol. biuret amidohydrolase, encoded by WP_000114984.1 or BC17_RS05600.
- Biuret + Water + proton ⇌ Carbon dioxide + Ammonium + Urea in the cytosol. Biuret amidohydrolase, encoded by WP_000114984.1 or BC17_RS05600.
Subsystem: Atrazine degradation

- Benzamide [extracellular space] ⇌ Benzamide [periplasm]. Benzamide diffusion extracellular to periplasm, no gene assigned.
Subsystem: Transport, extracellular

- (3S)-Citryl-CoA ⇌ Acetyl-CoA + proton + Oxaloacetate in the cytosol. (3S)-citryl-CoA oxaloacetate-lyase (acetyl-CoA-forming), encoded by BC17_RS16585.
Subsystem: C5-branched dibasic acid metabolism

- 2 Ferrocytochrome C + Hydrogen peroxide + 2 proton → 2 Ferricytochrome c + 2 Water in the cytosol. Cytochrome c peroxidase (EC 1.11.1.5), encoded by WP_000784827.1.
- Water + Diphosphate → proton + 2 hydrogenphosphate in the cytosol. Inorganic Diphosphatase (EC 3.6.1.1), encoded by WP_000055072.1 or BC17_RS01060.
Subsystem: Oxidative phosphorylation

- 25(S)-trihydroxycoprostanoyl-CoA + Nicotinamide adenine dinucleotide ⇌ 3a,7a-Dihydroxy-5b-24-oxocholestanoyl-CoA + proton + Nicotinamide adenine dinucleotide - reduced in the cytosol. 3alpha,7alpha,24-trihydroxy-5beta-cholestanoyl-CoA oxidoreductase (NAD), encoded by BC17_RS10700 or BC17_RS02920.
- 11-deoxycorticosterone ⇌ 20-Hydroxy-3-oxopregn-4-en-21-al in the cytosol. 11-Deoxycorticosterone ketol-isomerase, encoded by BC17_RS07955 or WP_000724153.1.
Subsystem: Steroid metabolism

- Water + Isochorismate → 2,3-Dihydro-2,3-dihydroxybenzoate + Pyruvate in the cytosol. isochorismatase (EC 3.3.2.1), encoded by BC17_RS18755 or WP_000891621.1.
- 2,3-Dihydro-2,3-dihydroxybenzoate + Nicotinamide adenine dinucleotide ⇌ 2,3-Dihydroxybenzoate + proton + Nicotinamide adenine dinucleotide - reduced in the cytosol. 2,3-dihydro-2,3-dihydroxybenzoate dehydrogenase (EC 1.3.1.28), encoded by BC17_RS18750.
Subsystem: Biosynthesis of siderophore group nonribosomal peptides

- 2,3-Dimethylmalate ⇌ Propionate + Pyruvate in the cytosol. 2,3-Dimethylmalate pyruvate-lyase, encoded by WP_000639996.1.
Subsystem: Nicotine degradation

- 2-Oxoglutarate + Gibberellin A9 + O2 ⇌ Carbon dioxide + Gibberellin A4 + Succinate in the cytosol. (Gibberellin-9),2-oxoglutarate:oxygen oxidoreductase (3beta-hydroxylating), encoded by WP_000004027.1.
- 2-Oxoglutarate + Gibberellin 20 + O2 → Carbon dioxide + Gibberellin 1 + Succinate in the cytosol. (Gibberellin-20),2-oxoglutarate:oxygen oxidoreductase (3beta-hydroxylating), encoded by WP_000004027.1.
Subsystem: Diterpenoid biosynthesis

- Water + Lactulose → D-Fructose + D-Galactose in the cytosol. B-galactosidase (Lactulose), encoded by 1005464.3.3232_12.peg or 1005464.3.335_12.peg.
Subsystem: Heparan sulfate degradation

- L-Glutamyl-tRNA(Glu) + proton + Nicotinamide adenine dinucleotide phosphate - reduced → L-Glutamate 1-semialdehyde + Nicotinamide adenine dinucleotide phosphate + tRNA (Glu) in the cytosol. glutamyl-tRNA reductase (EC 1.2.1.70), encoded by BC17_RS16060 or WP_001299679.1.
- ATP + L-glutamate + tRNA (Glu) → AMP + L-Glutamyl-tRNA(Glu) + Diphosphate in the cytosol. Glutamyl-tRNA synthetase (EC 6.1.1.17), encoded by BC17_RS10250.
Subsystem: tRNA Charging

- gibberellin A1(1-) + Water → GA2 + D-Galactose in the cytosol. Beta-Galactosidase (EC 3.2.1.23), encoded by BC17_RS19925 or WP_000177906.1.
Subsystem: Glycosphingolipid metabolism

- 5(S)-HPETE(1-) + 2 Reduced glutathione → 5(S)-HETE + Oxidized glutathione + Water in the cytosol. Glutathione Peroxidase (EC 1.11.1.9), encoded by WP_001154168.1 or BC17_RS13760.
Subsystem: Arachidonic acid metabolism

- 3a,7a-Dihydroxy-5b-24-oxocholestanoyl-CoA + Coenzyme A → chenodeoxycholoyl coenzyme a + Propanoyl-CoA in the cytosol. Propanoyl Coenzyme A C-Acyltransferase cytosolic, encoded by WP_001335915.1 or BC17_RS19935.
- Nicotinamide adenine dinucleotide + 5beta-cholestane-3alpha,7alpha,26-triol ⇌ proton + Nicotinamide adenine dinucleotide - reduced + 3alpha,7alpha-dihydroxy-5beta-cholestan-26-al in the cytosol. Alcohol Dehydrogenase Bile Acid Biosynthesis, encoded by WP_000741518.1 or WP_001472660.1 or WP_001058802.1 or BC17_RS00895 or BC17_RS04150 or BC17_RS15910 or BC17_RS14795.
Subsystem: Bile acid synthesis

- L-cysteate(1-) + proton → Carbon dioxide + Taurine in the cytosol. 3-Sulfoalanine Carboxy-Lyase (EC 4.1.1.15, 4.1.1.29), encoded by WP_001300904.1 or WP_000978651.1.
- L-arginine + Taurine ⇌ Ornithine + Taurocyamine in the cytosol. L-arginine:taurine amidinotransferase, encoded by BC17_RS00310 or WP_000130189.1 or BC17_RS17870 or BC17_RS09750 or BC17_RS02420.
Subsystem: Taurine and hypotaurine metabolism

- Protein serine ⇌ [Protein]-D-serine in the cytosol. [Protein]-L-serine epimerase, encoded by BC17_RS02320 or WP_000201820.1.
- ATP + Protein histidine → ADP + proton + Protein N-pros-phosphohistidine in the cytosol. ATP:protein-L-histidine N(pi)-phosphotransferase, encoded by BC17_RS06420 or WP_000095707.1 or BC17_RS10915.
Subsystem: Histone phosphorylation

- cis-2-Methyl-5-isopropylhexa-2,5-dienal + Water + Nicotinamide adenine dinucleotide ⇌ cis-2-Methyl-5-isopropylhexa-2,5-dienoic acid + 2 proton + Nicotinamide adenine dinucleotide - reduced in the cytosol. cis-2-Methyl-5-isopropylhexa-2,5-dienal dehydrogenase, encoded by BC17_RS04900 or WP_000799956.1.
- Water + Nicotinamide adenine dinucleotide + trans-2-Methyl-5-isopropylhexa-2,5-dienal ⇌ 2 proton + Nicotinamide adenine dinucleotide - reduced + trans-2-Methyl-5-isopropylhexa-2,5-dienoic acid in the cytosol. trans-2-Methyl-5-isopropylhexa-2,5-dienal dehydrogenase, encoded by BC17_RS04900 or WP_000799956.1.
Subsystem: Limonene and pinene degradation

- 2-Methylnaphthalene + Fumarate → Naphthyl-2-methyl-succinic acid in the cytosol. Spore photoproduct lyase (EC 4.1.99.-), encoded by WP_001077000.1.
- Naphthyl-2-methyl-succinic acid + Succinyl-CoA ⇌ Naphthyl-2-methyl-succinyl-CoA + Succinate in the cytosol. Acetyl-CoA:acetoacetyl-CoA transferase, alpha subunit (EC 2.8.3.8) (EC 2.8.3.-), encoded by (BC17_RS13850 or BC17_RS11285) and (BC17_RS13850 or BC17_RS11290).
Subsystem: Naphthalene degradation

- Ornithine ⇌ D-ornithinium(1+) in the cytosol. Ornithine racemase, encoded by BC17_RS02920 or BC17_RS10700.
Subsystem: D-Arginine and D-ornithine metabolism

- (Z)-Phenylacetaldehyde oxime ⇌ Benzyl cyanide + Water in the cytosol. (Z)-phenylacetaldehyde-oxime hydro-lyase, encoded by BC17_RS01935 or WP_000197880.1 or BC17_RS16160.
Subsystem: Cyanoamino acid metabolism

- Water + pantetheine → cysteaminium + (R)-Pantothenate in the cytosol. (R)-Pantetheine Amidohydrolase (EC 3.5.1.92), encoded by WP_000368506.1 or BC17_RS13605.
- N-[(R)-pantothenoyl]-L-cysteinate + ATP ⇌ N-((R)-4-Phosphopantothenoyl)-L-cysteine + ADP + proton in the cytosol. ATP:Pantothenate 4-Phosphotransferase (EC 2.7.1.33), encoded by BC17_RS02305.
Subsystem: CoA catabolism

- ATP + Lipoate ⇌ lipoyl-AMP(1-) + Diphosphate in the cytosol. RE1944 (EC 2.3.1.65), encoded by BC17_RS00415 or BC17_RS00410.
Subsystem: Lipoate metabolism

- Water + Sedoheptulose 1,7-bisphosphate → hydrogenphosphate + Sedoheptulose 7-phosphate in the cytosol. Sedoheptulose 1,7-bisphosphate 1-phosphohydrolase, encoded by BC17_RS12295.
Subsystem: Carbon fixation in photosynthetic organisms

- S-Adenosyl-L-methionine + Phospholipid olefinic fatty acid ⇌ S-Adenosyl-L-homocysteine + proton + Phospholipid methylene fatty acid in the cytosol. S-Adenosyl-L-methionine:unsaturated-phospholipid methyltransferase, encoded by BC17_RS02975.
Subsystem: Isoquinoline alkaloid biosynthesis

- Water + Se-Adenosylselenohomocysteine → Adenosine + Selenohomocysteine in the cytosol. Se-Adenosylselenohomocysteine Hydrolase (EC 3.3.1.1), encoded by WP_000891621.1.
- ATP + Water + Selenide → AMP + hydrogenphosphate + Selenophosphate in the cytosol. Selenophosphate Synthase (EC 2.7.9.3), encoded by BC17_RS13505 or (WP_000371928.1 or WP_001301291.1).
Subsystem: Selenoamino acid metabolism